iJN1463_JS (janisshin/putidaBMCA): Threonine and Lysine Metabolism
Organism: Pseudomonas putida KT2440
17 reactions and 20 genes.
The model file names no subsystems; reactions are grouped by the subsystem or pathway that their identifiers have in BiGG, VMH, KEGG or MetaCyc, so a group may be only a fragment of its pathway.

1. Aspartate kinase, EC 2.7.2.4
   L-Aspartate + ATP ⇌ 4-Phospho-L-aspartate + ADP  (cytosol)
   Genes: lysC [PP_4473]

2. Aspartate-semialdehyde dehydrogenase, EC 1.2.1.11
   L-Aspartate 4-semialdehyde + Nicotinamide adenine dinucleotide phosphate + Phosphate ⇌ 4-Phospho-L-aspartate + H+ + Nicotinamide adenine dinucleotide phosphate - reduced  (cytosol)
   Genes: asd [PP_1989]

3. Homoserine dehydrogenase (NADPH), EC 1.1.1.3
   L-Homoserine + Nicotinamide adenine dinucleotide phosphate ⇌ L-Aspartate 4-semialdehyde + H+ + Nicotinamide adenine dinucleotide phosphate - reduced  (cytosol)
   Genes: PP_0664 or hom [PP_1470]

4. Dihydrodipicolinate synthase
   L-Aspartate 4-semialdehyde + Pyruvate → 2,3-Dihydrodipicolinate + 2 H2O + H+  (cytosol)
   Genes: dapA-I [PP_1237]

5. Dihydrodipicolinate reductase (NADPH), EC 1.3.1.26
   2,3-Dihydrodipicolinate + H+ + Nicotinamide adenine dinucleotide phosphate - reduced → Nicotinamide adenine dinucleotide phosphate + 2,3,4,5-Tetrahydrodipicolinate  (cytosol)
   Genes: dapB [PP_4725]

6. Tetrahydrodipicolinate succinylase, EC 2.3.1.117
   H2O + Succinyl-CoA + 2,3,4,5-Tetrahydrodipicolinate → Coenzyme A + N-Succinyl-2-L-amino-6-oxoheptanedioate  (cytosol)
   Genes: dapD [PP_1530]

7. Succinyldiaminopimelate transaminase, EC 2.6.1.17
   2-Oxoglutarate + N-Succinyl-LL-2,6-diaminoheptanedioate ⇌ L-Glutamate + N-Succinyl-2-L-amino-6-oxoheptanedioate  (cytosol)
   Genes: dapC [PP_1588] or astC [PP_4481]

8. Homoserine kinase, EC 2.7.1.39
   ATP + L-Homoserine → ADP + H+ + O-Phospho-L-homoserine  (cytosol)
   Genes: thrB [PP_0121]

9. Threonine synthase, EC 4.2.3.1
   H2O + O-Phospho-L-homoserine → Phosphate + L-Threonine  (cytosol)
   Genes: thrC [PP_1471] or PP_0662

10. Threonine aldolase, EC 4.1.2.5, 4.1.2.48
   L-Threonine ⇌ Acetaldehyde + Glycine  (cytosol)
   Genes: ltaE [PP_0321]

11. L-allo-Threonine Aldolase
   L-Allo-threonine ⇌ Acetaldehyde + Glycine  (cytosol)
   Genes: ltaE [PP_0321]

12. Succinyl-diaminopimelate desuccinylase, EC 3.5.1.18
   H2O + N-Succinyl-LL-2,6-diaminoheptanedioate → LL-2,6-Diaminoheptanedioate + Succinate  (cytosol)
   Genes: dapE [PP_1525]

13. Diaminopimelate epimerase, EC 5.1.1.7
   LL-2,6-Diaminoheptanedioate ⇌ Meso-2,6-Diaminoheptanedioate  (cytosol)
   Genes: PP_3790 or dapF [PP_5228]

14. Diaminopimelate decarboxylase, EC 4.1.1.20
   Meso-2,6-Diaminoheptanedioate + H+ → CO2 + L-Lysine  (cytosol)
   Genes: lysA-II [PP_5227] or lysA-I [PP_2077]

15. L-allo-threonine dehydrogenase, EC 1.1.1.381
   L-Allo-threonine + Nicotinamide adenine dinucleotide phosphate ⇌ L-2-Amino-3-oxobutanoate + H+ + Nicotinamide adenine dinucleotide phosphate - reduced  (cytosol)
   Genes: ydfG [PP_4862]

16. L-2-amino-3-oxobutanoate decarboxylation (spontaneous), EC 1.1.1.381
   L-2-Amino-3-oxobutanoate + H+ → Aminoacetone + CO2  (cytosol)
   Genes: PP_s0001

17. Aminopropanol dehydrogenase reversible, EC 2.3.1.37, 1.1.1.75
   Aminoacetone + H+ + Nicotinamide adenine dinucleotide - reduced ⇌ 1-Aminopropan-2-ol + Nicotinamide adenine dinucleotide  (cytosol)